A KEGG organism pathway
Organism: Burkholderia thailandensis H0587 (Prokaryotes > Bacteria > Betaproteobacteria > Burkholderia)
Projected from a reference pathway through KEGG orthologs, so not all of it need apply to this organism.

## Reaction sequence 1
1. Triacylglycerol => 1,2-Diacyl-sn-glycerol. Triacylglycerol + H2O <=> 1,2-Diacyl-sn-glycerol + Fatty acid (R02250, EC 3.1.1.3). Catalysed by triacylglycerol lipase: lip (BTL_3432), lip (BTL_5086).
2. 1,2-Diacyl-sn-glycerol => 1-Acylglycerol. 1,2-Diacyl-sn-glycerol + H2O <=> 1-Acylglycerol + Fatty acid (R02687, EC 3.1.1.3). Catalysed by triacylglycerol lipase: lip.
3. 1-Acylglycerol => Glycerol. 1-Acylglycerol + H2O <=> Glycerol + Fatty acid (R01351, EC 3.1.1.23). Catalysed by acylglycerol lipase: BTL_1342.

## Further reactions
* 1-Acyl-sn-glycerol 3-phosphate => Phosphatidate. Phosphatidate + CoA <=> 1-Acyl-sn-glycerol 3-phosphate + Acyl-CoA (R02241, EC 2.3.1.51). Catalysed by 1-acyl-sn-glycerol-3-phosphate acyltransferase: BTL_1140, BTL_3118.
* Glycerol => sn-Glycerol 3-phosphate. ATP + Glycerol <=> ADP + sn-Glycerol 3-phosphate (R00847, EC 2.7.1.30). Catalysed by glycerol kinase: glpK (BTL_3102).
* Acyl phosphate + sn-Glycerol 3-phosphate => 1-Acyl-sn-glycerol 3-phosphate. Acyl phosphate + sn-Glycerol 3-phosphate <=> 1-Acyl-sn-glycerol 3-phosphate + Orthophosphate (R12241, EC 2.3.1.275). Catalysed by acyl phosphate:glycerol-3-phosphate acyltransferase: plsY (BTL_2972).
* 1,2-Diacyl-sn-glycerol => Phosphatidate. ATP + 1,2-Diacyl-sn-glycerol <=> ADP + Phosphatidate (R02240, EC 2.7.1.107). Catalysed by diacylglycerol kinase (ATP): BTL_2600.
* 1,2-Diacyl-sn-glycerol => 1,2-Diacyl-3-alpha-D-glucosyl-sn-glycerol. UDP-glucose + 1,2-Diacyl-sn-glycerol <=> UDP + 1,2-Diacyl-3-alpha-D-glucosyl-sn-glycerol (R10850, EC 2.4.1.337). Catalysed by 1,2-diacylglycerol 3-alpha-glucosyltransferase/glucuronosyltransferase: BTL_2599.
* D-Glyceraldehyde <=> D-Glycerate. D-Glyceraldehyde + NAD+ + H2O <=> D-Glycerate + NADH + H+ (R01752, EC 1.2.1.3). Catalysed by aldehyde dehydrogenase (NAD+): BTL_1946, BTL_2816.
* D-Glycerate => 2-Phospho-D-glycerate. D-Glycerate + ATP <=> 2-Phospho-D-glycerate + ADP (R08572, EC 2.7.1.165). Catalysed by glycerate 2-kinase: BTL_1796, BTL_5316.
* Glycerol <=> D-Glyceraldehyde. Glycerol + NADP+ <=> D-Glyceraldehyde + NADPH + H+ (R01041, EC 1.1.1.2). Catalysed by alcohol dehydrogenase (NADP+): BTL_222.
* Acyl-[acyl-carrier protein] => Acyl phosphate. Acyl-[acyl-carrier protein] + Orthophosphate <=> Acyl phosphate + Acyl-carrier protein (R12240, EC 2.3.1.274). Catalysed by phosphate acyltransferase: plsX (BTL_1409).

Name of this pathway: Glycerolipid metabolism - Burkholderia thailandensis H0587
KEGG pathway btz00561
Class: Metabolism > Lipid metabolism

## Modules complete in this genome
* Acylglycerol degradation (M00098)
